Limonene and pinene degradation - Erythrobacter sp. KY5
KEGG pathway erk00903
Organism: Erythrobacter sp. KY5 (Prokaryotes > Bacteria > Alphaproteobacteria > Erythrobacter)
The steps and any description are KEGG's general ones. This genome's genes are matched to them by orthology.
Only part of this genome's gene assignments is listed here.
Class: Metabolism > Metabolism of terpenoids and polyketides

## Reactions
(3S,6R)-6-Isopropenyl-3-methyl-2-oxo-oxepanone => (5R)-6-Hydroxy-5-isopropenyl-2-methylhexanoate. (3S,6R)-6-Isopropenyl-3-methyl-2-oxo-oxepanone + H2O <=> (5R)-6-Hydroxy-5-isopropenyl-2-methylhexanoate (R06391, EC 3.1.1.83). Catalysed by epsilon-lactone hydrolase: CD351_15405.
(4R,7R)-4-Isopropenyl-7-methyl-2-oxo-oxepanone => (3R)-6-Hydroxy-3-isopropenyl-heptanoate. (4R,7R)-4-Isopropenyl-7-methyl-2-oxo-oxepanone + H2O <=> (3R)-6-Hydroxy-3-isopropenyl-heptanoate (R06390, EC 3.1.1.83). Catalysed by epsilon-lactone hydrolase: CD351_15405.
(3S,6S)-6-Isopropenyl-3-methyl-2-oxo-oxepanone => (5S)-6-Hydroxy-5-isopropenyl-2-methylhexanoate. (3S,6S)-6-Isopropenyl-3-methyl-2-oxo-oxepanone + H2O <=> (5S)-6-Hydroxy-5-isopropenyl-2-methylhexanoate (R06393, EC 3.1.1.83). Catalysed by epsilon-lactone hydrolase: CD351_15405.
(4S,7R)-4-Isopropenyl-7-methyl-2-oxo-oxepanone => (3S)-6-Hydroxy-3-isopropenyl-heptanoate. (4S,7R)-4-Isopropenyl-7-methyl-2-oxo-oxepanone + H2O <=> (3S)-6-Hydroxy-3-isopropenyl-heptanoate (R06392, EC 3.1.1.83). Catalysed by epsilon-lactone hydrolase: CD351_15405.
